One subsystem of ecoli_k12-draft (kshitijtandon/fisabio-gapseq-workshop), a genome-scale metabolic model of an organism or community that the file does not name: 14 reactions and 4 genes.

reaction | equation | compartment | EC | gene rule | PMID
chorismate pyruvate-lyase (4-hydroxybenzoate-forming) | Chorismate → Pyruvate + 4-Hydroxybenzoate | cytosol | 4.1.3.40 | NP_418463.4 | -
rxn03894 | 4-Hydroxybenzoate + all-trans-Hexaprenyl diphosphate → PPi + H+ + 3-Hexaprenyl-4-hydroxybenzoate | cytosol | 2.5.1.39 | NP_418464.1 | -
solanesyl-diphosphate:4-hydroxybenzoate nonaprenyltransferase | 4-Hydroxybenzoate + Solanesyl diphosphate → PPi + H+ + Nonaprenyl-4-hydroxybenzoate | cytosol | 2.5.1.39 | NP_418464.1 | -
S-adenosyl-L-methionine:3-hexaprenyl-4,5-dihydroxylate O-methyltransferase | S-Adenosyl-L-methionine + 3-Hexaprenyl-4,5-dihydroxybenzoate ⇌ H+ + S-Adenosyl-homocysteine + 3-Hexaprenyl-4-hydroxy-5-methoxybenzoate | cytosol | 2.1.1.114 | NP_416735.1 | -
S-adenosyl-L-methionine:2-nonaprenyl-3-methyl-5-hydroxy-6-methoxy-1,4-benzoquinone 3-O-methyltransferase | S-Adenosyl-L-methionine + 3-Demethylubiquinone-9 ⇌ S-Adenosyl-homocysteine + Ubiquinone-9 | cytosol | 2.1.1.64 | NP_416735.1 | -
5-demethylubiquinone-8 methyltransferase | S-Adenosyl-L-methionine + 2-Octaprenyl-3-methyl-5-hydroxy-6-methoxy-1,4-benzoquinol ⇌ H+ + S-Adenosyl-homocysteine + Ubiquinol-8 | cytosol | 2.1.1.64 | NP_416735.1 | -
3-demethylubiquinone-9 3-o-methyltransferase | S-Adenosyl-L-methionine + 2-Octaprenyl-3-methyl-5-hydroxy-6-methoxy-1,4-benzoquinone ⇌ H+ + S-Adenosyl-homocysteine + Ubiquinone-8 | cytosol | 2.1.1.64 | NP_416735.1 | -
S-adenosyl-L-methionine:2-hexaprenyl-3-methyl-5-hydroxy-6-methoxy-1,4-benzoquinone 3-O-methyltransferase | S-Adenosyl-L-methionine + 2-Hexaprenyl-3-methyl-5-hydroxy-6-methoxy-1,4-benzoquinone ⇌ S-Adenosyl-homocysteine + Ubiquinone-6 | cytosol | 2.1.1.114 | NP_416735.1 | -
S-adenosyl-L-methionine:3-Polyprenyl-4,5-dihydroxylate5-O-methyltransferase | S-Adenosyl-L-methionine + 3-Polyprenyl-4,5-dihydroxybenzoate ⇌ H+ + S-Adenosyl-homocysteine + 3-Polyprenyl-4-hydroxy-5-methoxybenzoate | cytosol | 2.1.1.114 | NP_416735.1 | -
R08781 | S-Adenosyl-L-methionine + 2-Polyprenyl-3-methyl-5-hydroxy-6-methoxy-1,4-benzoquinone ⇌ H+ + S-Adenosyl-homocysteine + Q | cytosol | 2.1.1.64 | NP_416735.1 | -
rxn03391 | S-Adenosyl-L-methionine + 2-Hexaprenyl-6-methoxy-1,4-benzoquinone → H+ + S-Adenosyl-homocysteine + 2-Hexaprenyl-3-methyl-6-methoxy-1,4-benzoquinone | cytosol | 2.1.1.201 | YP_026269.1 | -
rxn03397_c0 | S-Adenosyl-L-methionine + 2-Octaprenyl-6-methoxy-1,4-benzoquinone → H+ + S-Adenosyl-homocysteine + 2-Octaprenyl-3-methyl-6-methoxy-1,4-benzoquinone | cytosol | 2.1.1.201 | YP_026269.1 | -
2-Octaprenyl-6-methoxy-benzoquinol methylase | S-Adenosyl-L-methionine + 2-Octaprenyl-6-methoxy-1,4-benzoquinol → H+ + S-Adenosyl-homocysteine + 2-Octaprenyl3-methyl-6-methoxy- 1,4-benzoquinol | cytosol | 2.1.1.201 | YP_026269.1 | -
R08774 | S-Adenosyl-L-methionine + 2-Polyprenyl-6-methoxy-1,4-benzoquinone → H+ + S-Adenosyl-homocysteine + 2-Polyprenyl-3-methyl-6-methoxy-1,4-benzoquinone | cytosol | 2.1.1.201 | YP_026269.1 | -

Subsystem: ubiquinol-8 biosynthesis (eukaryotic)